Phenylalanine metabolism - Pseudomonas sp. ATCC 13867
KEGG pathway pdr00360
Organism: Pseudomonas sp. ATCC 13867 (Prokaryotes > Bacteria > other Gammaproteobacteria > Pseudomonas)
Genes are placed on KEGG's reference pathway by orthology. The organism may not use every step.
Class: Metabolism > Amino acid metabolism

Reactions
  trans-Cinnamate => cis-3-(3-Carboxyethenyl)-3,5-cyclohexadiene-1,2-diol. trans-Cinnamate + Oxygen + NADH + H+ <=> cis-3-(3-Carboxyethenyl)-3,5-cyclohexadiene-1,2-diol + NAD+ (R06783, EC 1.14.12.19). Catalysed by 3-phenylpropionate/trans-cinnamate dioxygenase ferredoxin component: H681_12740, H681_14480.
  2-Hydroxy-2,4-pentadienoate => 4-Hydroxy-2-oxopentanoate. 2-Hydroxy-2,4-pentadienoate + H2O <=> 4-Hydroxy-2-oxopentanoate (R02601, EC 4.2.1.80). Catalysed by 2-keto-4-pentenoate hydratase: H681_08420.
  4-Hydroxy-2-oxopentanoate => Acetaldehyde. Acetaldehyde + Pyruvate <=> 4-Hydroxy-2-oxopentanoate (R00750, EC 4.1.3.39). Catalysed by 4-hydroxy 2-oxovalerate aldolase: H681_22445.
  2-(1,2-Epoxy-1,2-dihydrophenyl)acetyl-CoA <=> 2-Oxepin-2(3H)-ylideneacetyl-CoA (R09837, EC 5.3.3.18). Catalysed by 2-(1,2-epoxy-1,2-dihydrophenyl)acetyl-CoA isomerase: H681_24950, H681_12340.
  3-Oxo-5,6-dehydrosuberyl-CoA => 5-Carboxy-2-pentenoyl-CoA. 3-Oxo-5,6-dehydrosuberyl-CoA + CoA <=> 5-Carboxy-2-pentenoyl-CoA + Acetyl-CoA (R09839, EC 2.3.1.223). Catalysed by 2-(1,2-epoxy-1,2-dihydrophenyl)acetyl-CoA isomerase: H681_24950, H681_12340.
  5-Carboxy-2-pentenoyl-CoA => (3S)-3-Hydroxyadipyl-CoA. 5-Carboxy-2-pentenoyl-CoA + H2O <=> (3S)-3-Hydroxyadipyl-CoA (R06942, EC 4.2.1.17). Catalysed by enoyl-CoA hydratase: H681_07030.
  (3S)-3-Hydroxyadipyl-CoA => 3-Oxoadipyl-CoA. (3S)-3-Hydroxyadipyl-CoA + NAD+ <=> 3-Oxoadipyl-CoA + NADH + H+ (R06941, EC 1.1.1.157). Catalysed by 3-hydroxybutyryl-CoA dehydrogenase: H681_07035, H681_00445.
  Phenylpropanoate => cis-3-(Carboxy-ethyl)-3,5-cyclo-hexadiene-1,2-diol. Phenylpropanoate + Oxygen + NADH + H+ <=> cis-3-(Carboxy-ethyl)-3,5-cyclo-hexadiene-1,2-diol + NAD+ (R06782, EC 1.14.12.19). Catalysed by 3-phenylpropionate/trans-cinnamate dioxygenase ferredoxin component: H681_12740, H681_14480.
  Phenylpyruvate <=> L-Phenylalanine. L-Phenylalanine + 2-Oxoglutarate <=> Phenylpyruvate + L-Glutamate (R00694, EC 2.6.1.1, 2.6.1.57, 2.6.1.9). Catalysed by aspartate aminotransferase: H681_17045; histidinol-phosphate aminotransferase: H681_17110, H681_05455; aromatic-amino-acid transaminase: H681_16815.
  D-Phenylalanine => Phenylpyruvate. D-Phenylalanine + H2O + Quinone <=> Phenylpyruvate + Ammonia + Hydroquinone (R01374, EC 1.4.5.1). Catalysed by D-amino-acid dehydrogenase: H681_22855, H681_24110.
  Phenylpyruvate => 2-Hydroxyphenylacetate. Phenylpyruvate + Oxygen <=> 2-Hydroxyphenylacetate + CO2 (R01372, EC 1.13.11.27). Catalysed by 4-hydroxyphenylpyruvate dioxygenase: H681_08345.
  Phenylacetaldehyde <=> Phenylacetic acid. Phenylacetaldehyde + NAD+ + H2O <=> Phenylacetic acid + NADH + H+ (R02536, EC 1.2.1.39). Catalysed by phenylacetaldehyde dehydrogenase: H681_11570.
  2-Phenylacetamide => Phenylacetic acid. 2-Phenylacetamide + H2O <=> Phenylacetic acid + Ammonia (R02540, EC 3.5.1.4). Catalysed by amidase: H681_00945, H681_11550.
  L-Phenylalanine => N-Acetyl-L-phenylalanine. Acetyl-CoA + L-Phenylalanine <=> CoA + N-Acetyl-L-phenylalanine (R00693, EC 2.3.1.53). Catalysed by L-phenylalanine/L-methionine N-acetyltransferase: H681_08040.
  L-Phenylalanine => 2-Phenylacetamide. L-Phenylalanine + Oxygen <=> 2-Phenylacetamide + CO2 (R00698, EC 1.11.1.21). Catalysed by catalase-peroxidase: H681_12585.
  Phenethylamine <=> Phenylacetaldehyde. Phenethylamine + Oxygen + H2O <=> Phenylacetaldehyde + Ammonia + Hydrogen peroxide (R02613, EC 1.4.3.4). Catalysed by monoamine oxidase: H681_01910, H681_19690, H681_19710, H681_20780.
  L-Phenylalanine => L-Tyrosine. Tetrahydrobiopterin + L-Phenylalanine + Oxygen <=> Dihydrobiopterin + L-Tyrosine + H2O (R01795, EC 1.14.16.1). Catalysed by phenylalanine-4-hydroxylase: phhA (H681_17035).
  Phenylethyl alcohol <=> Phenylacetaldehyde. Phenylethyl alcohol + NAD+ <=> Phenylacetaldehyde + NADH + H+ (R02611, EC 1.1.1.90). Catalysed by aryl-alcohol dehydrogenase: H681_06380.
